Clostridium bifermentans ATCC 19299 (qBioTurin/EpiCell_CDifficile): Glyoxylate and dicarboxylate metabolism
Organism: Paraclostridium bifermentans ATCC 19299
9 reactions and 8 genes.

- Formate + Nicotinamide adenine dinucleotide → carbon dioxide + Nicotinamide adenine dinucleotide - reduced in the cytosol. Formate Dehydrogenase (EC 1.2.1.2), encoded by g.208271.CDS.2755 or g.208271.CDS.2258.
- carbon dioxide + glycolaldehyde → proton + 3-hydroxypyruvate in the cytosol. Glycoaldehyde:CO2 ligase, encoded by g.208271.CDS.562.
- ATP + D-glycerate → D-Glycerate 2-phosphate + ADP + proton in the cytosol. Glycerate Kinase (EC 2.7.1.165, 2.7.1.31), encoded by g.208271.CDS.1386.
- glycolate + O2 → glyoxylate + Hydrogen peroxide in the cytosol. Glycolate oxidase (EC 1.1.3.15), encoded by unknown gene and g.208271.CDS.3064.
- glyoxylate + Water + Nicotinamide adenine dinucleotide → 2 proton + Nicotinamide adenine dinucleotide - reduced + oxalate(2-) in the cytosol. Glyoxylate Oxidase, encoded by g.208271.CDS.787.
- glycolate + Ubiquinone-8 → glyoxylate + Ubiquinol-8 in the cytosol. Glycolate oxidase, encoded by g.208271.CDS.3064 and unknown genes.
- glycolate + Menaquinone 8 → glyoxylate + Menaquinol 8 in the cytosol. Glycolate oxidase, encoded by unknown genes and g.208271.CDS.3064.
- 2-Demethylmenaquinone 8 + glycolate → 2-Demethylmenaquinol 8 + glyoxylate in the cytosol. Glycolate oxidase, encoded by g.208271.CDS.3064 and unknown genes.
- L-tartrate → Water + Oxaloacetate in the cytosol. L(+)-tartrate dehydratase (EC 4.2.1.32), encoded by g.208271.CDS.141 or g.208271.CDS.236.

Genes: g.208271.CDS.2755, g.208271.CDS.2258, g.208271.CDS.562, g.208271.CDS.787, g.208271.CDS.1386, g.208271.CDS.3064, g.208271.CDS.141, g.208271.CDS.236